One subsystem of EMBL GEMs Bacteroides propionicifaciens DSM 19291 JCM 14649, a genome-scale metabolic model of Bacteroides propionicifaciens DSM 19291 JCM 14649: 92 reactions and 20 genes.
The model file names no subsystems; reactions are grouped by the subsystem or pathway that their identifiers have in BiGG, VMH, KEGG or MetaCyc, so a group may be only a fragment of its pathway.

1. 1,2 diacylglycerol transport via flipping (periplasm to cytoplasm, n-C16:0)
   1,2-Diacyl-sn-glycerol (dihexadecanoyl, n-C16:0) [periplasm] -> 1,2-Diacyl-sn-glycerol (dihexadecanoyl, n-C16:0) [cytosol]

2. 1,2 diacylglycerol transport via flipping (periplasm to cytoplasm, n-C16:1)
   1,2-Diacyl-sn-glycerol (dihexadec-9-enoyl, n-C16:1) [periplasm] -> 1,2-Diacyl-sn-glycerol (dihexadec-9-enoyl, n-C16:1) [cytosol]

3. 1,2 diacylglycerol transport via flipping (periplasm to cytoplasm, n-C18:0)
   1,2-Diacyl-sn-glycerol (dioctadecanoyl, n-C18:0) [periplasm] -> 1,2-Diacyl-sn-glycerol (dioctadecanoyl, n-C18:0) [cytosol]

4. 1,2 diacylglycerol transport via flipping (periplasm to cytoplasm, n-C18:1)
   1,2-Diacyl-sn-glycerol (dioctadec-11-enoyl, n-C18:1) [periplasm] -> 1,2-Diacyl-sn-glycerol (dioctadec-11-enoyl, n-C18:1) [cytosol]

5. 2-Acyl-sn-glycero-3-phosphatidate (n-C18:0) transporter via facilitated diffusion (periplasm)
   2-octadecanoyl-sn-glycerol 3-phosphate [periplasm] -> 2-octadecanoyl-sn-glycerol 3-phosphate [cytosol]

6. 2-Acyl-sn-glycero-3-phosphatidate (n-C18:1) transporter via facilitated diffusion (periplasm)
   2-octadec-11-enoyl-sn-glycerol 3-phosphate [periplasm] -> 2-octadec-11-enoyl-sn-glycerol 3-phosphate [cytosol]

7. 2-Acyl-sn-glycero-3-phosphoethanolamine (n-C12:0) transporter via facilitated diffusion (periplasm)
   2-Acyl-sn-glycero-3-phosphoethanolamine (n-C12:0) [periplasm] -> 2-Acyl-sn-glycero-3-phosphoethanolamine (n-C12:0) [cytosol]

8. 2-Acyl-sn-glycero-3-phosphoethanolamine (n-C14:0) transporter via facilitated diffusion (periplasm)
   2-Acyl-sn-glycero-3-phosphoethanolamine (n-C14:0) [periplasm] -> 2-Acyl-sn-glycero-3-phosphoethanolamine (n-C14:0) [cytosol]

9. 2-Acyl-sn-glycero-3-phosphoethanolamine (n-C14:1) transporter via facilitated diffusion (periplasm)
   2-Acyl-sn-glycero-3-phosphoethanolamine (n-C14:1) [periplasm] -> 2-Acyl-sn-glycero-3-phosphoethanolamine (n-C14:1) [cytosol]

10. 2-Acyl-sn-glycero-3-phosphoethanolamine (n-C16:0) transporter via facilitated diffusion (periplasm)
   2-Acyl-sn-glycero-3-phosphoethanolamine (n-C16:0) [periplasm] -> 2-Acyl-sn-glycero-3-phosphoethanolamine (n-C16:0) [cytosol]

11. 2-Acyl-sn-glycero-3-phosphoethanolamine (n-C16:1) transporter via facilitated diffusion (periplasm)
   2-Acyl-sn-glycero-3-phosphoethanolamine (n-C16:1) [periplasm] -> 2-Acyl-sn-glycero-3-phosphoethanolamine (n-C16:1) [cytosol]

12. 2-Acyl-sn-glycero-3-phosphoethanolamine (n-C18:0) transporter via facilitated diffusion (periplasm)
   2-Acyl-sn-glycero-3-phosphoethanolamine (n-C18:0) [periplasm] -> 2-Acyl-sn-glycero-3-phosphoethanolamine (n-C18:0) [cytosol]

13. 2-Acyl-sn-glycero-3-phosphoethanolamine (n-C18:1) transporter via facilitated diffusion (periplasm)
   2-Acyl-sn-glycero-3-phosphoethanolamine (n-C18:1) [periplasm] -> 2-Acyl-sn-glycero-3-phosphoethanolamine (n-C18:1) [cytosol]

14. 2-Acyl-sn-glycero-3-phosphoglycerol (n-C12:0) transporter via facilitated diffusion (periplasm)
   2-Acyl-sn-glycero-3-phosphoglycerol (n-C12:0) [periplasm] -> 2-Acyl-sn-glycero-3-phosphoglycerol (n-C12:0) [cytosol]

15. 2-Acyl-sn-glycero-3-phosphoglycerol (n-C14:0) transporter via facilitated diffusion (periplasm)
   2-Acyl-sn-glycero-3-phosphoglycerol (n-C14:0) [periplasm] -> 2-Acyl-sn-glycero-3-phosphoglycerol (n-C14:0) [cytosol]

16. 2-Acyl-sn-glycero-3-phosphoglycerol (n-C14:1) transporter via facilitated diffusion (periplasm)
   2-Acyl-sn-glycero-3-phosphoglycerol (n-C14:1) [periplasm] -> 2-Acyl-sn-glycero-3-phosphoglycerol (n-C14:1) [cytosol]

17. 2-Acyl-sn-glycero-3-phosphoglycerol (n-C16:0) transporter via facilitated diffusion (periplasm)
   2-Acyl-sn-glycero-3-phosphoglycerol (n-C16:0) [periplasm] -> 2-Acyl-sn-glycero-3-phosphoglycerol (n-C16:0) [cytosol]

18. 2-Acyl-sn-glycero-3-phosphoglycerol (n-C16:1) transporter via facilitated diffusion (periplasm)
   2-Acyl-sn-glycero-3-phosphoglycerol (n-C16:1) [periplasm] -> 2-Acyl-sn-glycero-3-phosphoglycerol (n-C16:1) [cytosol]

19. 2-Acyl-sn-glycero-3-phosphoglycerol (n-C18:0) transporter via facilitated diffusion (periplasm)
   2-Acyl-sn-glycero-3-phosphoglycerol (n-C18:0) [periplasm] -> 2-Acyl-sn-glycero-3-phosphoglycerol (n-C18:0) [cytosol]

20. 2-Acyl-sn-glycero-3-phosphoglycerol (n-C18:1) transporter via facilitated diffusion (periplasm)
   2-Acyl-sn-glycero-3-phosphoglycerol (n-C18:1) [periplasm] -> 2-Acyl-sn-glycero-3-phosphoglycerol (n-C18:1) [cytosol]

21. 3OXOADPt LPAREN pp RPAREN
   H+ [periplasm] + 3-Oxoadipate [periplasm] <-> H+ [cytosol] + 3-Oxoadipate [cytosol]

22. 4 hydroxyphenylacetate transport in via proton symport periplasm
   H+ [periplasm] + 4-Hydroxyphenylacetate [periplasm] -> H+ [cytosol] + 4-Hydroxyphenylacetate [cytosol]
   Genes: WP_018108477.1

23. Adenine transport via proton symport (reversible) (periplasm)
   Adenine [periplasm] + H+ [periplasm] <-> Adenine [cytosol] + H+ [cytosol]
   Genes: WP_018109959.1

24. Adenosine transport in via proton symport (periplasm)
   Adenosine [periplasm] + H+ [periplasm] <-> Adenosine [cytosol] + H+ [cytosol]
   Genes: WP_018109125.1

25. L-alanine transport in via sodium symport (periplasm)
   L-Alanine [periplasm] + Sodium [periplasm] -> L-Alanine [cytosol] + Sodium [cytosol]
   Genes: WP_018109607.1

26. Arsenite transporter via sodium antiport (periplasm)
   Arsenite [cytosol] + Sodium [periplasm] -> Sodium [cytosol] + Arsenite [periplasm]
   Genes: WP_018108510.1

27. L-asparate transport via proton symport (3 H) (periplasm)
   L-Aspartate [periplasm] + 3 H+ [periplasm] -> L-Aspartate [cytosol] + 3 H+ [cytosol]

28. Choline transport via proton symport (periplasm)
   Choline [periplasm] + H+ [periplasm] -> Choline [cytosol] + H+ [cytosol]
   Genes: WP_018108513.1

29. CO2 transporter via diffusion (periplasm)
   CO2 [periplasm] <-> CO2 [cytosol]
   Genes: none (spontaneous)

30. Cytidine transport in via proton symport (periplasm)
   Cytidine [periplasm] + H+ [periplasm] <-> Cytidine [cytosol] + H+ [cytosol]
   Genes: WP_018109125.1

31. Deoxyadenosine transport in via proton symport (periplasm)
   Deoxyadenosine [periplasm] + H+ [periplasm] -> Deoxyadenosine [cytosol] + H+ [cytosol]
   Genes: WP_018109125.1

32. Deoxycytidine transport in via proton symport (periplasm)
   Deoxycytidine [periplasm] + H+ [periplasm] -> Deoxycytidine [cytosol] + H+ [cytosol]
   Genes: WP_018109125.1

33. Deoxyguanosine transport in via proton symport (periplasm)
   Deoxyguanosine [periplasm] + H+ [periplasm] -> Deoxyguanosine [cytosol] + H+ [cytosol]
   Genes: WP_018109125.1

34. Deoxyinosine transport in via proton symport (periplasm)
   Deoxyinosine [periplasm] + H+ [periplasm] -> Deoxyinosine [cytosol] + H+ [cytosol]
   Genes: WP_018109125.1

35. Deoxyuridine transport in via proton symport (periplasm)
   Deoxyuridine [periplasm] + H+ [periplasm] -> Deoxyuridine [cytosol] + H+ [cytosol]
   Genes: WP_018109125.1

36. L-glutamate transport via proton symport, reversible (periplasm)
   L-Glutamate [periplasm] + H+ [periplasm] <-> L-Glutamate [cytosol] + H+ [cytosol]

37. Glycine transport in via sodium symport (periplasm)
   Glycine [periplasm] + Sodium [periplasm] -> Glycine [cytosol] + Sodium [cytosol]
   Genes: WP_018109607.1

38. Guanosine transport in via proton symport (periplasm)
   Guanosine [periplasm] + H+ [periplasm] -> Guanosine [cytosol] + H+ [cytosol]
   Genes: WP_018109125.1

39. H2O transport via diffusion (periplasm)
   H2O [periplasm] <-> H2O [cytosol]
   Genes: none (spontaneous)

40. Hexanoate transport via proton symport, reversible (periplasm)
   H+ [periplasm] + Hexanoate (n-C6:0) [periplasm] <-> H+ [cytosol] + Hexanoate (n-C6:0) [cytosol]

41. L-homoserineserine efflux via proton symport
   L-Homoserine [cytosol] + H+ [periplasm] -> H+ [cytosol] + L-Homoserine [periplasm]
   Genes: WP_018109931.1

42. Na+/myo-inositol symporter (periplasm)
   Myo-Inositol [periplasm] + Sodium [periplasm] -> Myo-Inositol [cytosol] + Sodium [cytosol]
   Genes: WP_018107991.1

43. Inosine transport in via proton symport (periplasm)
   H+ [periplasm] + Inosine [periplasm] <-> H+ [cytosol] + Inosine [cytosol]
   Genes: WP_018109125.1

44. KDO(2)-lipid IV A transport via ABC system (periplasm)
   ATP [cytosol] + H2O [cytosol] + KDO(2)-lipid IV(A) [cytosol] -> ADP [cytosol] + H+ [cytosol] + Phosphate [cytosol] + KDO(2)-lipid IV(A) [periplasm]
   Genes: WP_018110055.1 or WP_025069324.1

45. Lactose transport via proton aniport (periplasm)
   Lactose [cytosol] + H+ [periplasm] -> H+ [cytosol] + Lactose [periplasm]
   Genes: WP_018109108.1

46. Phosphatidate transport via ABC system (n-C16:0, periplasm)
   ATP [cytosol] + H2O [cytosol] + 1,2-dihexadecanoyl-sn-glycerol 3-phosphate [cytosol] -> ADP [cytosol] + H+ [cytosol] + Phosphate [cytosol] + 1,2-dihexadecanoyl-sn-glycerol 3-phosphate [periplasm]
   Genes: WP_018110055.1 or WP_025069324.1

47. Phosphatidate transport via ABC system (n-C16:1, periplasm)
   ATP [cytosol] + H2O [cytosol] + 1,2-dihexadec-9-enoyl-sn-glycerol 3-phosphate [cytosol] -> ADP [cytosol] + H+ [cytosol] + Phosphate [cytosol] + 1,2-dihexadec-9-enoyl-sn-glycerol 3-phosphate [periplasm]
   Genes: WP_018110055.1 or WP_025069324.1

48. Phosphatidate transport via ABC system (n-C18:0, periplasm)
   ATP [cytosol] + H2O [cytosol] + 1,2-dioctadecanoyl-sn-glycerol 3-phosphate [cytosol] -> ADP [cytosol] + H+ [cytosol] + Phosphate [cytosol] + 1,2-dioctadecanoyl-sn-glycerol 3-phosphate [periplasm]
   Genes: WP_018110055.1 or WP_025069324.1

49. Phosphatidate transport via ABC system (n-C18:1, periplasm)
   ATP [cytosol] + H2O [cytosol] + 1,2-dioctadec-11-enoyl-sn-glycerol 3-phosphate [cytosol] -> ADP [cytosol] + H+ [cytosol] + Phosphate [cytosol] + 1,2-dioctadec-11-enoyl-sn-glycerol 3-phosphate [periplasm]
   Genes: WP_018110055.1 or WP_025069324.1

50. Phosphatidylethanolamine transport via ABC system (n-C12:0, periplasm)
   ATP [cytosol] + H2O [cytosol] + Phosphatidylethanolamine (didodecanoyl, n-C12:0) [cytosol] -> ADP [cytosol] + H+ [cytosol] + Phosphate [cytosol] + Phosphatidylethanolamine (didodecanoyl, n-C12:0) [periplasm]
   Genes: WP_018110055.1 or WP_025069324.1

51. Phosphatidylethanolamine transport via ABC system (n-C14:0, periplasm)
   ATP [cytosol] + H2O [cytosol] + Phosphatidylethanolamine (ditetradecanoyl, n-C14:0) [cytosol] -> ADP [cytosol] + H+ [cytosol] + Phosphate [cytosol] + Phosphatidylethanolamine (ditetradecanoyl, n-C14:0) [periplasm]
   Genes: WP_018110055.1 or WP_025069324.1

52. Phosphatidylethanolamine transport via ABC system (n-C14:1, periplasm)
   ATP [cytosol] + H2O [cytosol] + Phosphatidylethanolamine (ditetradec-7-enoyl, n-C14:1) [cytosol] -> ADP [cytosol] + H+ [cytosol] + Phosphate [cytosol] + Phosphatidylethanolamine (ditetradec-7-enoyl, n-C14:1) [periplasm]
   Genes: WP_018110055.1 or WP_025069324.1

53. Phosphatidylethanolamine transport via ABC system (n-C16:0, periplasm)
   ATP [cytosol] + H2O [cytosol] + Phosphatidylethanolamine (dihexadecanoyl, n-C16:0) [cytosol] -> ADP [cytosol] + H+ [cytosol] + Phosphate [cytosol] + Phosphatidylethanolamine (dihexadecanoyl, n-C16:0) [periplasm]
   Genes: WP_018110055.1 or WP_025069324.1

54. Phosphatidylethanolamine transport via ABC system (n-C16:1, periplasm)
   ATP [cytosol] + H2O [cytosol] + Phosphatidylethanolamine (dihexadec-9enoyl, n-C16:1) [cytosol] -> ADP [cytosol] + H+ [cytosol] + Phosphate [cytosol] + Phosphatidylethanolamine (dihexadec-9enoyl, n-C16:1) [periplasm]
   Genes: WP_018110055.1 or WP_025069324.1

55. Phosphatidylethanolamine transport via ABC system (n-C18:0, periplasm)
   ATP [cytosol] + H2O [cytosol] + Phosphatidylethanolamine (dioctadecanoyl, n-C18:0) [cytosol] -> ADP [cytosol] + H+ [cytosol] + Phosphate [cytosol] + Phosphatidylethanolamine (dioctadecanoyl, n-C18:0) [periplasm]
   Genes: WP_018110055.1 or WP_025069324.1

56. Phosphatidylethanolamine transport via ABC system (n-C18:1, periplasm)
   ATP [cytosol] + H2O [cytosol] + Phosphatidylethanolamine (dioctadec-11-enoyl, n-C18:1) [cytosol] -> ADP [cytosol] + H+ [cytosol] + Phosphate [cytosol] + Phosphatidylethanolamine (dioctadec-11-enoyl, n-C18:1) [periplasm]
   Genes: WP_018110055.1 or WP_025069324.1

57. Phosphatidylglycerol transport via ABC system (n-C12:0, periplasm)
   ATP [cytosol] + H2O [cytosol] + Phosphatidylglycerol (didodecanoyl, n-C12:0) [cytosol] -> ADP [cytosol] + H+ [cytosol] + Phosphate [cytosol] + Phosphatidylglycerol (didodecanoyl, n-C12:0) [periplasm]
   Genes: WP_018110055.1 or WP_025069324.1

58. Phosphatidylglycerol transport via ABC system (n-C14:0, periplasm)
   ATP [cytosol] + H2O [cytosol] + Phosphatidylglycerol (ditetradecanoyl, n-C14:0) [cytosol] -> ADP [cytosol] + H+ [cytosol] + Phosphate [cytosol] + Phosphatidylglycerol (ditetradecanoyl, n-C14:0) [periplasm]
   Genes: WP_018110055.1 or WP_025069324.1

59. Phosphatidylglycerol transport via ABC system (n-C14:1, periplasm)
   ATP [cytosol] + H2O [cytosol] + Phosphatidylglycerol (ditetradec-7-enoyl, n-C14:1) [cytosol] -> ADP [cytosol] + H+ [cytosol] + Phosphate [cytosol] + Phosphatidylglycerol (ditetradec-7-enoyl, n-C14:1) [periplasm]
   Genes: WP_018110055.1 or WP_025069324.1

60. Phosphatidylglycerol transport via ABC system (n-C16:0, periplasm)
   ATP [cytosol] + H2O [cytosol] + Phosphatidylglycerol (dihexadecanoyl, n-C16:0) [cytosol] -> ADP [cytosol] + H+ [cytosol] + Phosphate [cytosol] + Phosphatidylglycerol (dihexadecanoyl, n-C16:0) [periplasm]
   Genes: WP_018110055.1 or WP_025069324.1

61. Phosphatidylglycerol transport via ABC system (n-C16:1, periplasm)
   ATP [cytosol] + H2O [cytosol] + Phosphatidylglycerol (dihexadec-9-enoyl, n-C16:1) [cytosol] -> ADP [cytosol] + H+ [cytosol] + Phosphate [cytosol] + Phosphatidylglycerol (dihexadec-9-enoyl, n-C16:1) [periplasm]
   Genes: WP_018110055.1 or WP_025069324.1

62. Phosphatidylglycerol transport via ABC system (n-C18:0, periplasm)
   ATP [cytosol] + H2O [cytosol] + Phosphatidylglycerol (dioctadecanoyl, n-C18:0) [cytosol] -> ADP [cytosol] + H+ [cytosol] + Phosphate [cytosol] + Phosphatidylglycerol (dioctadecanoyl, n-C18:0) [periplasm]
   Genes: WP_018110055.1 or WP_025069324.1

63. Phosphatidylglycerol transport via ABC system (n-C18:1, periplasm)
   ATP [cytosol] + H2O [cytosol] + Phosphatidylglycerol (dioctadec-11-enoyl, n-C18:1) [cytosol] -> ADP [cytosol] + H+ [cytosol] + Phosphate [cytosol] + Phosphatidylglycerol (dioctadec-11-enoyl, n-C18:1) [periplasm]
   Genes: WP_018110055.1 or WP_025069324.1

64. Phosphatidylglycerophosphate transport via ABC system (n-C14:1, periplasm)
   ATP [cytosol] + H2O [cytosol] + Phosphatidylglycerophosphate (ditetradec-7-enoyl, n-C14:1) [cytosol] -> ADP [cytosol] + H+ [cytosol] + Phosphate [cytosol] + Phosphatidylglycerophosphate (ditetradec-7-enoyl, n-C14:1) [periplasm]
   Genes: WP_018110055.1 or WP_025069324.1

65. Phosphatidylglycerophosphate transport via ABC system (n-C16:1, periplasm)
   ATP [cytosol] + H2O [cytosol] + Phosphatidylglycerophosphate (dihexadec-9-enoyl, n-C16:1) [cytosol] -> ADP [cytosol] + H+ [cytosol] + Phosphate [cytosol] + Phosphatidylglycerophosphate (dihexadec-9-enoyl, n-C16:1) [periplasm]
   Genes: WP_018110055.1 or WP_025069324.1

66. Protoheme transport via ABC system (periplasm), EC 3.6.3.41
   ATP [cytosol] + H2O [cytosol] + Protoheme [cytosol] -> ADP [cytosol] + H+ [cytosol] + Phosphate [cytosol] + Protoheme [periplasm]

67. L-Prolinylglycine (Pro-Gly) transport via ABC system (periplasm)
   ATP [cytosol] + H2O [cytosol] + L-Prolinylglycine [periplasm] -> ADP [cytosol] + H+ [cytosol] + Phosphate [cytosol] + L-Prolinylglycine [cytosol]

68. Putrescine transport via ABC system (periplasm), EC 3.6.3.31
   ATP [cytosol] + H2O [cytosol] + Putrescine [periplasm] -> ADP [cytosol] + H+ [cytosol] + Phosphate [cytosol] + Putrescine [cytosol]
   Genes: WP_018109710.1

69. D-tartrate transport via proton symport (3 H) (periplasm)
   3 H+ [periplasm] + D-tartrate [periplasm] -> 3 H+ [cytosol] + D-tartrate [cytosol]

70. Thymidine transport in via proton symport (periplasm)
   H+ [periplasm] + Thymidine [periplasm] <-> H+ [cytosol] + Thymidine [cytosol]
   Genes: WP_018109125.1

71. L-tryptophan reversible transport via proton symport (periplasm)
   H+ [periplasm] + L-Tryptophan [periplasm] <-> H+ [cytosol] + L-Tryptophan [cytosol]
   Genes: WP_018109688.1

72. Uridine transport in via proton symport (periplasm)
   H+ [periplasm] + Uridine [periplasm] <-> H+ [cytosol] + Uridine [cytosol]
   Genes: WP_018109125.1

73. Xanthosine transport via proton symport (periplasm)
   H+ [periplasm] + Xanthosine [periplasm] <-> H+ [cytosol] + Xanthosine [cytosol]
   Genes: WP_018109125.1

74. L-xylulose transport in via proton symport (periplasm)
   H+ [periplasm] + L-Xylulose [periplasm] -> H+ [cytosol] + L-Xylulose [cytosol]

75. L-arabinose transport via proton symport (periplasm)
   L-Arabinose [periplasm] + H+ [periplasm] <-> L-Arabinose [cytosol] + H+ [cytosol]

76. L-arabinose transport via proton antiport (periplasm)
   L-Arabinose [cytosol] + H+ [periplasm] -> H+ [cytosol] + L-Arabinose [periplasm]
   Genes: WP_018109108.1

77. Arsenate reversible transport via symport (periplasm)
   H+ [periplasm] + Arsenate [periplasm] <-> Arsenate [cytosol] + H+ [cytosol]

78. Arsenate transporter via sodium antiport (periplasm)
   Arsenate [cytosol] + Sodium [periplasm] -> Sodium [cytosol] + Arsenate [periplasm]
   Genes: WP_018108510.1

79. Cadmium (Cd+2) transport out via proton antiport (periplasm)
   Cadmium [cytosol] + H+ [periplasm] + Potassium [periplasm] -> H+ [cytosol] + Potassium [cytosol] + Cadmium [periplasm]
   Genes: WP_018108167.1 and WP_018108709.1 and WP_018108710.1 and WP_018108711.1

80. Ammonium transport out via K+ antiport (periplasm)
   Potassium [cytosol] + Ammonium [periplasm] -> Ammonium [cytosol] + Potassium [periplasm]

81. Cobalt transport out via proton antiporter (periplasm)
   Co2+ [cytosol] + H+ [periplasm] + Potassium [periplasm] -> H+ [cytosol] + Potassium [cytosol] + Co2+ [periplasm]
   Genes: WP_018108167.1 and WP_018108709.1 and WP_018108710.1 and WP_018108711.1

82. Iron(II) transport out via antiport (periplasm)
   Fe2+ [cytosol] + H+ [periplasm] + Potassium [periplasm] -> H+ [cytosol] + Potassium [cytosol] + Fe2+ [periplasm]
   Genes: WP_018108167.1 and WP_018108709.1 and WP_018108710.1 and WP_018108711.1

83. Nickel transport out via antiport (periplasm)
   Nickel [cytosol] + H+ [periplasm] + Potassium [periplasm] -> H+ [cytosol] + Potassium [cytosol] + Nickel [periplasm]
   Genes: WP_018108167.1 and WP_018108709.1 and WP_018108710.1 and WP_018108711.1

84. Zinc transport out via antiport (periplasm)
   Zinc [cytosol] + H+ [periplasm] + Potassium [periplasm] -> H+ [cytosol] + Potassium [cytosol] + Zinc [periplasm]
   Genes: WP_018108167.1 and WP_018108709.1 and WP_018108710.1 and WP_018108711.1

85. D-arabinose transport via proton symport (periplasm)
   H+ [periplasm] + D Arabinose [periplasm] -> H+ [cytosol] + D Arabinose [cytosol]

86. D-arabinose transport via proton antiport (periplasm)
   H+ [periplasm] + D Arabinose [cytosol] -> H+ [cytosol] + D Arabinose [periplasm]
   Genes: WP_018109108.1

87. Indole transport via proton symport, irreversible (periplasm)
   H+ [cytosol] + Indole [cytosol] -> H+ [periplasm] + Indole [periplasm]
   Genes: WP_018109480.1 or (WP_018109479.1 and WP_018109480.1)

88. Indole transport via proton symport, reversible (periplasm)
   H+ [periplasm] + Indole [periplasm] <-> H+ [cytosol] + Indole [cytosol]
   Genes: WP_018109688.1

89. Melibiose transport in via symport (periplasm)
   H+ [periplasm] + Melibiose [periplasm] -> H+ [cytosol] + Melibiose [cytosol]

90. Melibiose transport in via antiport (periplasm)
   Melibiose [cytosol] + H+ [periplasm] -> H+ [cytosol] + Melibiose [periplasm]
   Genes: WP_018109108.1

91. L-threonine efflux transport via proton antiport (periplasm)
   L-Threonine [cytosol] + H+ [periplasm] -> H+ [cytosol] + L-Threonine [periplasm]
   Genes: WP_018109931.1 or WP_018110081.1

92. L-threonine reversible transport via proton symport (periplasm)
   H+ [periplasm] + L-Threonine [periplasm] <-> H+ [cytosol] + L-Threonine [cytosol]

Subsystem: Transport, Inner Membrane